Organism: Mus musculus
Category: Metabolic
Propagated by homology from PW040609

Reactions among these elements:
1. Dihydroxyacetone phosphate + NADH => Glycerol 3-phosphate + NAD; enzyme: Glycerol-3-phosphate dehydrogenase [NAD(+)], cytoplasmic (Gpd1)
2. Isononadecanoyl-CoA + Glycerol 3-phosphate => Coenzyme A + LysoPA(i-19:0/0:0); enzyme: Glycerol-3-phosphate acyltransferase (Gpam), glycerol-3-phosphate acyltransferase
3. LysoPA(i-19:0/0:0) + Anteisopentacosanoyl-CoA => Coenzyme A + PA(i-19:0/a-25:0); enzyme: 1-Acyl-sn-glycerol-3-phosphate acyltransferase
4. PA(i-19:0/a-25:0) + Water => DG(i-19:0/a-25:0/0:0) + Phosphate; enzyme: Phosphatidate phosphatase
5. DG(i-19:0/a-25:0/0:0) + Tridecanoyl-CoA => TG(i-19:0/a-25:0/13:0) + Coenzyme A; enzyme: Diacylglycerol O-acyltransferase

Proteins:
Glycerol-3-phosphate dehydrogenase [NAD(+)], cytoplasmic (Gpd1, P13707)

Metabolites:
Anteisopentacosanoyl-CoA; Coenzyme A; DG(i-19:0/a-25:0/0:0); Dihydroxyacetone phosphate; Glycerol 3-phosphate; Hydrogen Ion; Isononadecanoyl-CoA; LysoPA(i-19:0/0:0); NAD; NADH; PA(i-19:0/a-25:0); Phosphate; TG(i-19:0/a-25:0/13:0); Tridecanoyl-CoA; Water

Description:
A triglyceride (TG, triacylglycerol, TAG, or triacylglyceride) is an ester derived from glycerol and three fatty acids. Triglycerides are the main constituents of body fat in humans and other animals, as well as vegetable fat. They are also present in the blood to enable the bidirectional transference of adipose fat and blood glucose from the liver, and are a major component of human skin oils. (Wikipedia) De novo biosynthesis of triglycerides is also known as the phosphatidic acid pathway, and it is mainly associated with the liver and adipose tissue. All membrane-localized enzymes are coloured dark green in the image. First, dihydroxyacetone phosphate (or glycerone phosphate) from glycolysis is used by the cytosolic enzyme glycerol-3-phosphate dehydrogenase [NAD(+)] to synthesize sn-glycerol 3-phosphate. Second, the mitochondrial outer membrane enzyme glycerol-3-phosphate acyltransferase esterifies an acyl-group to the sn-1 position of sn-glycerol 3-phosphate to form 1-acyl-sn-glycerol 3-phosphate (lysophosphatidic acid or LPA). The next three steps are localized to the endoplasmic reticulum membrane. The enzyme 1-acyl-sn-glycerol-3-phosphate acyltransferase converts LPA into phosphatidic acid (1,2-diacyl-sn-glycerol 3-phosphate) by esterifying an acyl-group to the sn-2 position of the glycerol backbone. Next, magnesium-dependent phosphatidate phosphatase catalyzes the conversion of phosphatidic acid into diacylglycerol. Last, the enzyme diacylglycerol O-acyltransferase synthesizes triacylglycerol from diacylglycerol and a fatty acyl-CoA.

Pathway: De Novo Triacylglycerol Biosynthesis TG(i-19:0/a-25:0/13:0) (PW149085)